One subsystem of model_modified (SysBioChalmers/EnzymeConstrained_humanModels), a genome-scale metabolic model of Homo sapiens: 56 reactions and 3 genes.

1. HMR_2591, EC 2.3.1.21
   CoA + O-acetylcarnitine <=> acetyl-CoA + L-carnitine  (cytosol)
   Genes: CPT1A or CPT1C or CPT1B
   Evidence: PMID 14598172, 2351134, 6361812, 8132483

2. HMR_0159, EC 2.3.1.21
   butyryl-CoA + L-carnitine <=> CoA + O-butanoylcarnitine  (cytosol)
   Genes: CPT1A or CPT1C or CPT1B
   Evidence: PMID 12133002, 4475632, 5810070

3. HMR_2594, EC 2.3.1.21
   CoA + O-propanoylcarnitine <=> L-carnitine + propanoyl-CoA  (cytosol)
   Genes: CPT1A or CPT1C or CPT1B
   Evidence: PMID 12133002, 4475632, 5810070

4. HMR_2599, EC 2.3.1.21
   CoA + malonyl-carnitin <=> L-carnitine + malonyl-CoA  (cytosol)
   Genes: CPT1A or CPT1C or CPT1B
   Evidence: PMID 1735445, 1988962, 2355017, 6361812, 7892212

5. Carnitine O-Palmitoyltransferase, EC 2.3.1.21
   CoA + dodecanoylcarnitine <=> lauroyl-CoA + L-carnitine  (cytosol)
   Genes: CPT1A or CPT1C or CPT1B

6. HMR_2605, EC 2.3.1.21
   CoA + tridecanoylcarnitine <=> L-carnitine + tridecanoyl-CoA  (cytosol)
   Genes: CPT1A or CPT1C or CPT1B

7. Carnitine O-Palmitoyltransferase, EC 2.3.1.21
   CoA + tetradecanoylcarnitine <=> L-carnitine + myristoyl-CoA  (cytosol)
   Genes: CPT1A or CPT1C or CPT1B

8. Carnitine O-Palmitoyltransferase, EC 2.3.1.21
   (9E)-tetradecenoyl-CoA + L-carnitine <=> CoA + tetradecenoylcarnitine(5)  (cytosol)
   Genes: CPT1A or CPT1C or CPT1B

9. HMR_2614, EC 2.3.1.21
   (7Z)-tetradecenoyl-CoA + L-carnitine <=> CoA + tetradecenoylcarnitine(7)  (cytosol)
   Genes: CPT1A or CPT1C or CPT1B

10. Carnitine O-Palmitoyltransferase, EC 2.3.1.21
   5-tetradecenoyl-CoA + L-carnitine <=> CoA + tetradecenoylcarnitine(9)  (cytosol)
   Genes: CPT1A or CPT1C or CPT1B

11. HMR_2623, EC 2.3.1.21
   CoA + pentadecanoylcarnitine <=> L-carnitine + pentadecanoyl-CoA  (cytosol)
   Genes: CPT1A or CPT1C or CPT1B

12. HMR_2626, EC 2.3.1.21
   CoA + L-palmitoylcarnitine <=> L-carnitine + palmitoyl-CoA  (cytosol)
   Genes: CPT1A or CPT1C or CPT1B
   Evidence: PMID 1735445, 1988962, 2355017, 6361812, 7892212, 14517221, 9691089, 11790793, 14711372, 11356169, 9344464

13. Carnitine O-Palmitoyltransferase, EC 2.3.1.21
   7-hexadecenoyl-CoA + L-carnitine <=> CoA + hexadecenoylcarnitine(9)  (cytosol)
   Genes: CPT1A or CPT1C or CPT1B

14. HMR_2636, EC 2.3.1.21
   CoA + palmitoleoyl-carnitine <=> L-carnitine + palmitoleoyl-CoA  (cytosol)
   Genes: CPT1A or CPT1C or CPT1B
   Evidence: PMID 1735445, 1988962, 2355017, 6361812, 7892212

15. HMR_2642, EC 2.3.1.21
   CoA + heptadecanoylcarnitine <=> heptadecanoyl-CoA + L-carnitine  (cytosol)
   Genes: CPT1A or CPT1C or CPT1B

16. Carnitine O-Palmitoyltransferase, EC 2.3.1.21
   (10Z)-heptadecenoyl-CoA + L-carnitine <=> CoA + heptadecenoylcarnitine(7)  (cytosol)
   Genes: CPT1A or CPT1C or CPT1B

17. Carnitine O-Palmitoyltransferase, EC 2.3.1.21
   9-heptadecenoyl-CoA + L-carnitine <=> CoA + heptadecenoylcarnitine(8)  (cytosol)
   Genes: CPT1A or CPT1C or CPT1B

18. HMR_2654, EC 2.3.1.21
   CoA + stearoylcarnitine <=> L-carnitine + stearoyl-CoA  (cytosol)
   Genes: CPT1A or CPT1C or CPT1B

19. Carnitine O-Palmitoyltransferase, EC 2.3.1.21
   (13Z)-octadecenoyl-CoA + L-carnitine <=> CoA + octadecenoylcarnitine(5)  (cytosol)
   Genes: CPT1A or CPT1C or CPT1B

20. HMR_2660, EC 2.3.1.21
   CoA + octadecenoylcarnitine(7) <=> cis-vaccenoyl-CoA + L-carnitine  (cytosol)
   Genes: CPT1A or CPT1C or CPT1B

21. HMR_2663, EC 2.3.1.21
   CoA + L-oleoylcarnitine <=> L-carnitine + oleoyl-CoA  (cytosol)
   Genes: CPT1A or CPT1C or CPT1B
   Evidence: PMID 1735445, 1988962, 2355017, 6361812, 7892212

22. Carnitine O-Palmitoyltransferase, EC 2.3.1.21
   (9E)-octadecenoyl-CoA + L-carnitine <=> (9E)-octadecenoylcarnitine + CoA  (cytosol)
   Genes: CPT1A or CPT1C or CPT1B

23. Carnitine O-Palmitoyltransferase, EC 2.3.1.21
   (7Z)-octadecenoyl-CoA + L-carnitine <=> CoA + octadecenoylcarnitine(11)  (cytosol)
   Genes: CPT1A or CPT1C or CPT1B

24. HMR_2672, EC 2.3.1.21
   (6Z,9Z)-octadecadienoyl-CoA + L-carnitine <=> (6Z,9Z)-octadecadienoylcarnitine + CoA  (cytosol)
   Genes: CPT1A or CPT1C or CPT1B

25. Carnitine O-Palmitoyltransferase, EC 2.3.1.21
   CoA + nonadecanoylcarnitine <=> L-carnitine + nonadecanoyl-CoA  (cytosol)
   Genes: CPT1A or CPT1C or CPT1B

26. HMR_2678, EC 2.3.1.21
   CoA + eicosanoylcarnitine <=> eicosanoyl-CoA + L-carnitine  (cytosol)
   Genes: CPT1A or CPT1C or CPT1B

27. Carnitine O-Palmitoyltransferase, EC 2.3.1.21
   (13Z)-eicosenoyl-CoA + L-carnitine <=> CoA + eicosenoylcarnitine(7)  (cytosol)
   Genes: CPT1A or CPT1C or CPT1B

28. Carnitine O-Palmitoyltransferase, EC 2.3.1.21
   (11Z)-eicosenoyl-CoA + L-carnitine <=> CoA + eicosenoylcarnitine(9)  (cytosol)
   Genes: CPT1A or CPT1C or CPT1B

29. Carnitine O-Palmitoyltransferase, EC 2.3.1.21
   9-eicosenoyl-CoA + L-carnitine <=> CoA + eicosenoylcarnitine(11)  (cytosol)
   Genes: CPT1A or CPT1C or CPT1B

30. Carnitine O-Palmitoyltransferase, EC 2.3.1.21
   (8Z,11Z)-eicosadienoyl-CoA + L-carnitine <=> (8Z,11Z)-eicosadienoylcarnitine + CoA  (cytosol)
   Genes: CPT1A or CPT1C or CPT1B

31. Carnitine O-Palmitoyltransferase, EC 2.3.1.21
   (5Z,8Z,11Z)-eicosatrienoyl-CoA + L-carnitine <=> (5Z,8Z,11Z)-eicosatrienoylcarnitine + CoA  (cytosol)
   Genes: CPT1A or CPT1C or CPT1B

32. Carnitine O-Palmitoyltransferase, EC 2.3.1.21
   CoA + heneicosanoylcarnitine <=> heneicosanoyl-CoA + L-carnitine  (cytosol)
   Genes: CPT1A or CPT1C or CPT1B

33. Carnitine O-Palmitoyltransferase, EC 2.3.1.21
   CoA + docosanoylcarnitine <=> docosanoyl-CoA + L-carnitine  (cytosol)
   Genes: CPT1A or CPT1C or CPT1B

34. Carnitine O-Palmitoyltransferase, EC 2.3.1.21
   (13Z)-docosenoyl-CoA + L-carnitine <=> CoA + docosenoylcarnitine  (cytosol)
   Genes: CPT1A or CPT1C or CPT1B

35. Carnitine O-Palmitoyltransferase, EC 2.3.1.21
   (11Z)-docosenoyl-CoA + L-carnitine <=> CoA + docosenoylcarnitine(11)  (cytosol)
   Genes: CPT1A or CPT1C or CPT1B

36. Carnitine O-Palmitoyltransferase, EC 2.3.1.21
   CoA + octadecatrienoylcarnitine <=> L-carnitine + linolenoyl-CoA  (cytosol)
   Genes: CPT1A or CPT1C or CPT1B

37. HMR_2714, EC 2.3.1.21
   (6Z,9Z,12Z,15Z)-octadecatetraenoyl-CoA + L-carnitine <=> (6Z,9Z,12Z,15Z)-octadecatetraenoylcarnitine + CoA  (cytosol)
   Genes: CPT1A or CPT1C or CPT1B

38. HMR_2717, EC 2.3.1.21
   (8Z,11Z,14Z,17Z)-eicosatetraenoyl-CoA + L-carnitine <=> (8Z,11Z,14Z,17Z)-eicosatetraenoylcarnitine + CoA  (cytosol)
   Genes: CPT1A or CPT1C or CPT1B

39. HMR_2720, EC 2.3.1.21
   (5Z,8Z,11Z,14Z,17Z)-eicosapentaenoyl-CoA + L-carnitine <=> (5Z,8Z,11Z,14Z,17Z)-eicosapentaenoylcarnitine + CoA  (cytosol)
   Genes: CPT1A or CPT1C or CPT1B

40. HMR_2726, EC 2.3.1.21
   (7Z,10Z,13Z,16Z,19Z)-docosapentaenoyl-CoA + L-carnitine <=> (7Z,10Z,13Z,16Z,19Z)-docosapentaenoylcarnitine + CoA  (cytosol)
   Genes: CPT1A or CPT1C or CPT1B

41. HMR_2730, EC 2.3.1.21
   (4Z,7Z,10Z,13Z,16Z,19Z)-docosahexaenoyl-CoA + L-carnitine <=> CoA + docosahexaenoylcarnitine  (cytosol)
   Genes: CPT1A or CPT1C or CPT1B

42. Carnitine O-Palmitoyltransferase, EC 2.3.1.21
   (11Z,14Z,17Z)-eicosatrienoyl-CoA + L-carnitine <=> (11Z,14Z,17Z)-eicosatrienoylcarnitine + CoA  (cytosol)
   Genes: CPT1A or CPT1C or CPT1B

43. Carnitine O-Palmitoyltransferase, EC 2.3.1.21
   13,16,19-docosatrienoyl-CoA + L-carnitine <=> 13,16,19-docosatrienoylcarnitine + CoA  (cytosol)
   Genes: CPT1A or CPT1C or CPT1B

44. Carnitine O-Palmitoyltransferase, EC 2.3.1.21
   10,13,16,19-docosatetraenoyl-CoA + L-carnitine <=> 10,13,16,19-docosatetraenoylcarnitine + CoA  (cytosol)
   Genes: CPT1A or CPT1C or CPT1B

45. HMR_2742, EC 2.3.1.21
   CoA + linoleic-carnitine <=> L-carnitine + linoleoyl-CoA  (cytosol)
   Genes: CPT1A or CPT1C or CPT1B
   Evidence: PMID 1735445, 1988962, 2355017, 6361812, 7892212

46. HMR_2746, EC 2.3.1.21
   CoA + gamma-linolenoylcarnitine <=> gamma-linolenoyl-CoA + L-carnitine  (cytosol)
   Genes: CPT1A or CPT1C or CPT1B

47. HMR_2752, EC 2.3.1.21
   CoA + eicosatrienoylcarnitine <=> dihomo-gamma-linolenoyl-CoA + L-carnitine  (cytosol)
   Genes: CPT1A or CPT1C or CPT1B

48. HMR_2755, EC 2.3.1.21
   arachidonyl-carnitine + CoA <=> arachidonyl-CoA + L-carnitine  (cytosol)
   Genes: CPT1A or CPT1C or CPT1B
   Evidence: PMID 1735445, 1988962, 2355017, 6361812, 7892212

49. HMR_2759, EC 2.3.1.21
   (7Z,10Z,13Z,16Z)-docosatetraenoyl-CoA + L-carnitine <=> CoA + ocosatetraenoylcarnitine  (cytosol)
   Genes: CPT1A or CPT1C or CPT1B

50. HMR_2762, EC 2.3.1.21
   (4Z,7Z,10Z,13Z,16Z)-docosapentaenoyl-CoA + L-carnitine <=> (4Z,7Z,10Z,13Z,16Z)-docosapentaenoylcarnitine + CoA  (cytosol)
   Genes: CPT1A or CPT1C or CPT1B

51. Carnitine O-Palmitoyltransferase, EC 2.3.1.21
   (11Z,14Z)-eicosadienoyl-CoA + L-carnitine <=> CoA + eicosadienoylcarnitine  (cytosol)
   Genes: CPT1A or CPT1C or CPT1B

52. Carnitine O-Palmitoyltransferase, EC 2.3.1.21
   (13Z,16Z)-docosadienoyl-CoA + L-carnitine <=> (13Z,16Z)-docosadienoylcarnitine + CoA + H+  (cytosol)
   Genes: CPT1A or CPT1C or CPT1B

53. Carnitine O-Palmitoyltransferase, EC 2.3.1.21
   10,13,16-docosatrienoyl-CoA + L-carnitine <=> 10,13,16-docosatrienoylcarnitine + CoA  (cytosol)
   Genes: CPT1A or CPT1C or CPT1B

54. HMR_2877, EC 2.3.1.21
   12,15,18,21-tetracosatetraenoyl-CoA + L-carnitine <=> 12,15,18,21-tetracosatetraenoylcarnitine + CoA  (cytosol)
   Genes: CPT1A or CPT1C or CPT1B

55. HMR_3032, EC 2.3.1.21
   CoA + L-octanoylcarnitine <=> L-carnitine + octanoyl-CoA  (cytosol)
   Genes: CPT1A or CPT1C or CPT1B
   Evidence: PMID 1735445, 1988962, 2355017, 6361812, 7892212

56. HMR_3521
   4(R),8-dimethyl-nonanoyl-CoA + L-carnitine <=> 4,8-dimethylnonanoylcarnitine + CoA  (cytosol)

Subsystem: Carnitine shuttle (cytosolic)